Gut microbiome atlas model msp_0279: Purine metabolism
Organism: Cloacibacillus porcorum (metagenomic species pangenome msp_0279)
65 reactions.
The model file names no subsystems; reactions are grouped by the subsystem or pathway that their identifiers have in BiGG, VMH, KEGG or MetaCyc, so a group may be only a fragment of its pathway.

1. ATP phosphohydrolase (protein-secreting), EC 3.6.1.3, 3.6.1.5, 3.6.1.8, 3.6.1.15, 3.6.3.1, 3.6.3.2, 3.6.3.3, 3.6.3.4, 3.6.3.5, 3.6.3.6, 3.6.3.7, 3.6.3.8, 3.6.3.9, 3.6.3.10, 3.6.3.11, 3.6.3.12, 3.6.3.14, 3.6.3.15, 3.6.3.16, 3.6.3.17, 3.6.3.18, 3.6.3.19, 3.6.3.20, 3.6.3.21, 3.6.3.22, 3.6.3.23, 3.6.3.24, 3.6.3.25, 3.6.3.26, 3.6.3.27, 3.6.3.28, 3.6.3.29, 3.6.3.30, 3.6.3.31, 3.6.3.32, 3.6.3.33, 3.6.3.34, 3.6.3.35, 3.6.3.36, 3.6.3.37, 3.6.3.38, 3.6.3.39, 3.6.3.40, 3.6.3.41, 3.6.3.42, 3.6.3.43, 3.6.3.44, 3.6.3.46, 3.6.3.47, 3.6.3.48, 3.6.3.49, 3.6.3.50, 3.6.3.51, 3.6.3.52, 3.6.3.53, 3.6.4.1, 3.6.4.2, 3.6.4.3, 3.6.4.4, 3.6.4.5, 3.6.4.6, 3.6.4.7, 3.6.4.8, 3.6.4.9, 3.6.4.10, 3.6.4.11, 3.6.1.-
   H2O + ATP => ADP + Phosphate + H+  (cytosol)

2. ATP pyrophosphohydrolase, EC 3.6.1.8
   H2O + ATP => PPi + AMP  (cytosol)

3. ATP pyrophosphate-lyase (cyclizing), EC 4.6.1.1
   ATP => PPi + cAMP  (cytosol)

4. ATP:AMP phosphotransferase, EC 2.7.4.3
   ATP + AMP <=> 2 ADP  (cytosol)

5. ATP:carbamate phosphotransferase, EC 2.7.2.2
   ATP + CO2 + NH3 <=> ADP + H+ + Carbamoylphosphate  (cytosol)

6. Adenosine 5'-monophosphate phosphohydrolase, EC 3.1.3.5, 3.1.3.5
   H2O + AMP => Phosphate + H+ + Adenosine  (cytosol)

7. Adenosine ribohydrolase, EC 3.2.2.1, 3.2.2.7, 3.2.2.8
   H2O + Adenosine <=> D-Ribose + Adenine  (cytosol)

8. Guanosine ribohydrolase, EC 3.2.2.1, 3.2.2.8
   H2O + Guanosine <=> D-Ribose + Guanine  (cytosol)

9. Inosine ribohydrolase, EC 3.2.2.1, 3.2.2.2, 3.2.2.8
   H2O + Inosine <=> D-Ribose + HYXN  (cytosol)

10. Xanthosine ribohydrolase, EC 3.2.2.1, 3.2.2.8
   H2O + Xanthosine <=> D-Ribose + XAN  (cytosol)

11. Xanthine:NAD+ oxidoreductase, EC 1.17.1.4, 1.1.1.204
   H2O + NAD + HYXN <=> NADH + H+ + XAN  (cytosol)

12. xanthine:NAD+ oxidoreductase, EC 1.17.1.4, 1.1.1.204
   H2O + NAD + XAN => NADH + H+ + Urate  (cytosol)

13. Xanthine:oxygen oxidoreductase, EC 1.17.3.2
   H2O + O2 + XAN => H2O2 + Urate  (cytosol)

14. Xanthosine:orthophosphate ribosyltransferase, EC 2.4.2.1
   Phosphate + H+ + Xanthosine <=> XAN + Ribose 1-phosphate  (cytosol)

15. Adenosine:orthophosphate ribosyltransferase, EC 2.4.2.1
   Phosphate + H+ + Adenosine <=> Adenine + Ribose 1-phosphate  (cytosol)

16. AMP:pyrophosphate phosphoribosyltransferase, EC 2.4.2.7, 2.4.2.8
   PRPP + Adenine => PPi + AMP  (cytosol)

17. Adenine aminohydrolase, EC 3.5.4.2
   H2O + H+ + Adenine => NH3 + HYXN  (cytosol)

18. Hypoxanthine:oxygen oxidoreductase, EC 1.17.3.2
   H2O + O2 + HYXN => H2O2 + XAN  (cytosol)

19. inosine:orthophosphate ribosyltransferase, EC 2.4.2.1, 2.4.2.15
   Phosphate + H+ + Inosine <=> HYXN + Ribose 1-phosphate  (cytosol)

20. Deoxyinosine:orthophosphate ribosyltransferase, EC 2.4.2.1, 2.4.2.4
   Phosphate + H+ + Deoxyinosine <=> HYXN + deoxyribose-1-phosphate  (cytosol)

21. Deoxyguanosine:orthophosphate ribosyltransferase, EC 2.4.2.1, 2.4.2.4
   Phosphate + H+ + Deoxyguanosine <=> Guanine + deoxyribose-1-phosphate  (cytosol)

22. GMP:pyrophosphate phosphoribosyltransferase, EC 2.4.2.7, 2.4.2.8, 2.4.2.22
   PRPP + Guanine => PPi + GMP  (cytosol)

23. ATP:(d)GMP phosphotransferase, EC 2.7.4.8
   ATP + GMP <=> ADP + GDP  (cytosol)

24. Guanosine 5'-monophosphate phosphohydrolase, EC 3.1.3.5, 3.1.3.5
   H2O + GMP => Phosphate + H+ + Guanosine  (cytosol)

25. guanosine:orthophosphate ribosyltransferase, EC 2.4.2.1, 2.4.2.15
   Phosphate + H+ + Guanosine <=> Guanine + Ribose 1-phosphate  (cytosol)

26. Guanine aminohydrolase, EC 3.5.4.3
   H2O + H+ + Guanine => NH3 + XAN  (cytosol)

27. Xanthosine-5'-phosphate:ammonia ligase (AMP-forming), EC 6.3.4.1, 6.3.5.2
   ATP + NH3 + XMP <=> PPi + AMP + H+ + GMP  (cytosol)

28. Deoxyadenosine:orthophosphate ribosyltransferase, EC 2.4.2.1, 2.4.2.4
   Phosphate + H+ + Deoxyadenosine <=> Adenine + deoxyribose-1-phosphate  (cytosol)

29. Guanosine 5'-triphosphate pyrophosphohydrolase, EC 3.6.1.8, 3.6.1.19
   H2O + GTP => PPi + GMP  (cytosol)

30. ATP:GTP 3'-pyrophosphotransferase, EC 2.7.6.5
   ATP + GTP => AMP + Guanosine 5'-triphosphate,3'-diphosphate  (cytosol)

31. Guanosine 3'-diphosphate 5'-triphosphate 5'-phosphohydrolase, EC 3.6.1.11, 3.6.1.40
   H2O + Guanosine 5'-triphosphate,3'-diphosphate => Phosphate + H+ + Guanosine 3',5'-bis(diphosphate)  (cytosol)

32. GTP:pyruvate O2-phosphotransferase, EC 2.7.1.40
   GDP + Phosphoenolpyruvate => Pyruvate + GTP  (cytosol)

33. GTP pyrophosphate-lyase (cyclizing), EC 4.6.1.1, 4.6.1.2
   GTP => PPi + cGMP  (cytosol)

34. 3'-Phosphoadenylylsulfate nucleotidohydrolase, EC 3.6.1.9, 3.6.2.2
   H2O + 3-phosphoadenylylsulfate => Adenosine 3-5-bisphosphate + Sulfate + H+  (cytosol)

35. Inosine 5'-triphosphate pyrophosphohydrolase, EC 3.6.1.8, 3.6.1.19
   H2O + ITP => PPi + IMP  (cytosol)

36. Inosine 5'-monophosphate phosphohydrolase, EC 3.1.3.5, 3.1.3.5
   H2O + IMP => Phosphate + H+ + Inosine  (cytosol)

37. IMP 1,2-hydrolase (decyclizing), EC 3.5.4.10
   H2O + IMP <=> FAICAR  (cytosol)

38. IMP:NAD+ oxidoreductase, EC 1.1.1.205
   H2O + NAD + IMP <=> NADH + H+ + XMP  (cytosol)

39. Xanthosine-5'-phosphate:L-glutamine amido-ligase (AMP-forming), EC 6.3.5.2
   H2O + ATP + L-Glutamine + XMP => PPi + AMP + L-Glutamate + H+ + GMP  (cytosol)

40. Xanthosine 5'-phosphate phosphohydrolase, EC 3.1.3.5, 3.1.3.5
   H2O + XMP => Phosphate + H+ + Xanthosine  (cytosol)

41. IMP:L-aspartate ligase (GDP-forming), EC 6.3.4.4
   GTP + L-Aspartate + IMP <=> Phosphate + GDP + 2 H+ + Adenylosuccinate  (cytosol)

42. N6-(1,2-Dicarboxyethyl)AMP AMP-lyase, EC 4.3.2.2
   Adenylosuccinate <=> AMP + Fumarate  (cytosol)

43. 1-(5'-Phosphoribosyl)-5-amino-4-(N-succinocarboxamide)-imidazole, EC 4.3.2.2
   SAICAR <=> Fumarate + AICAR  (cytosol)

44. 10-Formyltetrahydrofolate:5'-phosphoribosyl-5-amino-4-, EC 2.1.2.3
   10-Formyltetrahydrofolate + AICAR => Tetrahydrofolate + FAICAR  (cytosol)

45. ADPribose ribophosphohydrolase, EC 3.6.1.13
   H2O + ADPribose => AMP + ribose-5-phosphate  (cytosol)

46. 5-Phosphoribosylamine:pyrophosphate phosphoribosyltransferase, EC 2.4.2.14
   H2O + L-Glutamine + PRPP => PPi + L-Glutamate + 5-Phosphoribosylamine  (cytosol)

47. 5-Phospho-D-ribosylamine:glycine ligase (ADP-forming), EC 6.3.4.13
   ATP + Glycine + 5-Phosphoribosylamine => ADP + Phosphate + H+ + GAR  (cytosol)

48. APS:ATP adenylyltransferase, EC 2.7.7.53
   ATP + APS => Sulfate + H+ + AppppA  (cytosol)

49. ADP:ATP adenylyltransferase, EC 2.7.7.53
   Phosphate + H+ + AppppA => ATP + ADP  (cytosol)

50. XTP pyrophosphohydrolase, EC 3.6.1.19
   H2O + XTP => PPi + XMP  (cytosol)

51. 2'-Deoxyinosine-5'-triphosphate pyrophosphohydrolase, EC 3.6.1.19
   H2O + dITP => PPi + dIMP  (cytosol)

52. 1-(5'-Phosphoribosyl)-5-amino-4-imidazolecarboxamide:pyrophosphate, EC 2.4.2.7
   PRPP + 5-Amino-4-imidazolecarboxyamide => PPi + AICAR  (cytosol)

53. 5'-Phosphoribosylformylglycinamide:L-glutamine amido-ligase, EC 6.3.5.3
   H2O + ATP + L-Glutamine + N-Formyl-GAR => ADP + Phosphate + L-Glutamate + H+ + 5'-Phosphoribosylformylglycinamidine  (cytosol)

54. 2-(Formamido)-N1-(5-phosphoribosyl)acetamidine cyclo-ligase, EC 6.3.3.1
   ATP + 5'-Phosphoribosylformylglycinamidine <=> ADP + Phosphate + H+ + AIR  (cytosol)

55. 1-(5-Phosphoribosyl)-5-amino-4-carboxyimidazole:L-aspartate ligase, EC 6.3.2.6
   ATP + L-Aspartate + 5'-Phosphoribosyl-4-carboxy-5-aminoimidazole => ADP + Phosphate + 2 H+ + SAICAR  (cytosol)

56. Ribonucleotide reductase: GDP, EC 1.17.4.1
   GDP + trdrd => H2O + dGDP + trdox  (cytosol)

57. dATP:pyruvate O2-phosphotransferase, EC 2.7.1.40
   Phosphoenolpyruvate + dGDP => Pyruvate + dGTP  (cytosol)

58. 2'-Deoxyguanosine 5'-triphosphate pyrophosphohydrolase, EC 3.6.1.19
   H2O + dGTP => PPi + dGMP  (cytosol)

59. 2'-Deoxyguanosine 5'-monophosphate phosphohydrolase, EC 3.1.3.5, 3.1.3.5
   H2O + dGMP => Phosphate + H+ + Deoxyguanosine  (cytosol)

60. dGTP triphosphohydrolase, EC 3.1.5.1
   H+ + Deoxyguanosine + Triphosphate => H2O + dGTP  (cytosol)

61. ATP:(d)GMP phosphotransferase, EC 2.7.4.12, 2.7.4.8
   ATP + dGMP <=> ADP + dGDP  (cytosol)

62. Ribonucleotide reductase: GTP, EC 1.17.4.2
   GTP + trdrd => H2O + dGTP + trdox  (cytosol)

63. (-)-Ureidoglycolate urea-lyase, EC 4.3.2.3
   Ureidoglycolate => Glyoxalate + Urea  (cytosol)

64. (S)-Ureidoglycolate:NAD+ oxidoreductase, EC 1.1.1.154
   NADH + H+ + Oxalurate => NAD + Ureidoglycolate  (cytosol)

65. (S)-Ureidoglycolate:NADP+ oxidoreductase, EC 1.1.1.154
   NADP + Ureidoglycolate <=> NADPH + H+ + Oxalurate  (cytosol)